One subsystem of 264.27 (emmamglass/Bacterial_Pathogens_GENRE_Database), a genome-scale metabolic model of Francisella tularensis subsp. novicida: 71 reactions and 76 genes.
The model file names no subsystems; reactions are grouped by the subsystem or pathway that their identifiers have in BiGG, VMH, KEGG or MetaCyc, so a group may be only a fragment of its pathway.
The model names genes by KEGG entries, such as ftu:FTT_0703. These are probably homologs, not this organism's own genes.

1. AMP polynucleotidylexotransferase, EC 2.7.7.19, 2.7.7.48, 2.7.7.6
   PPi => ATP  (cytosol)
   Genes: ftu:FTT_0703 or ftu:FTT_0144 or coo:CCU_27490 or ftn:FTN_0264 or ftw:FTW_0446 or ftn:FTN_1567

2. Gtp:Rna Guanylyltransferase (Dna-Directed), EC 2.7.7.48, 2.7.7.6
   PPi => GTP  (cytosol)
   Genes: ftu:FTT_0703 or ftu:FTT_0144 or coo:CCU_27490 or ftn:FTN_0264 or ftw:FTW_0446 or ftn:FTN_1567

3. Deoxyadenosine 5'-Triphosphate:Dna Deoxynucleotidyltransferase (Dna-Directed), EC 2.7.7.7
   PPi => dATP  (cytosol)
   Genes: ftu:FTT_0002 or ftn:FTN_0551 or cyt:cce_4945 or ftd:AS84_540 or fcf:FNFX1_1640 or rgn:RGna_12450 or ftn:FTN_0213 or sti:Sthe_0940 or psyg:AK825_04560 or ftl:FTL_1003 or mesp:C1M53_11155 or csh:Closa_3063 or ftn:FTN_0499 or rub:GBA63_17730 or fcf:FNFX1_0162 or mpn:MPN034 or sma:SAVERM_2004

4. dATP:pyruvate 2-O-phosphotransferase, EC 2.7.1.40
   Phosphoenolpyruvate + H+ + dADP <=> Pyruvate + dATP  (cytosol)
   Genes: ftn:FTN_1330

5. GTP:pyruvate 2-O-phosphotransferase, EC 2.7.1.40
   GDP + Phosphoenolpyruvate + H+ <=> Pyruvate + GTP  (cytosol)
   Genes: ftn:FTN_1330

6. dATP:pyruvate O2-phosphotransferase, EC 2.7.1.40
   Phosphoenolpyruvate + H+ + dGDP <=> Pyruvate + dGTP  (cytosol)
   Genes: ftn:FTN_1330

7. 2'-Deoxyguanosine 5'-triphosphate diphosphohydrolase, EC 3.6.1.-, 3.6.1.19
   H2O + dGTP => dGMP + PPi + 2 H+  (cytosol)
   Genes: ftd:AS84_1032 or cst:CLOST_0588 or pbq:C3V37_07720

8. Dgmp Phosphotransferase, EC 2.7.4.12, 2.7.4.8
   ATP + H+ + dGMP <=> ADP + dGDP  (cytosol)
   Genes: ftn:FTN_0691

9. 2'-Deoxyguanosine 5'-diphosphate:oxidized-thioredoxin, EC 1.17.4.1
   GDP + trdrd <=> H2O + dGDP + trdox  (cytosol)
   Genes: wpi:WP0020 or ftn:FTN_0981

10. Dgdp Phosphotransferase, EC 2.7.4.6
   ATP + dGDP <=> ADP + dGTP  (cytosol)
   Genes: ftl:FTL_1310

11. dGTP triphosphohydrolase, EC 3.1.5.1
   H2O + dGTP <=> Triphosphate + Deoxyguanosine + H+  (cytosol)
   Genes: ftn:FTN_0632

12. 2'-Deoxyadenosine 5'-diphosphate:oxidized-thioredoxin, EC 1.17.4.1
   ADP + trdrd <=> H2O + dADP + trdox  (cytosol)
   Genes: wpi:WP0020 or ftn:FTN_0981

13. Atp:Damp Phosphotransferase, EC 2.7.4.11, 2.7.4.3
   dAMP + ATP + H+ <=> ADP + dADP  (cytosol)
   Genes: ftu:FTT_1161 or hbu:Hbut_1324

14. Dadp Phosphotransferase, EC 2.7.4.6
   ATP + dADP <=> ADP + dATP  (cytosol)
   Genes: ftl:FTL_1310

15. Deoxyguanosine 5'-Triphosphate:Dna Deoxynucleotidyltransferase (Dna-Directed), EC 2.7.7.7
   PPi => dGTP  (cytosol)
   Genes: ftu:FTT_0002 or ftn:FTN_0551 or cyt:cce_4945 or ftd:AS84_540 or fcf:FNFX1_1640 or rgn:RGna_12450 or ftn:FTN_0213 or sti:Sthe_0940 or psyg:AK825_04560 or ftl:FTL_1003 or mesp:C1M53_11155 or csh:Closa_3063 or ftn:FTN_0499 or rub:GBA63_17730 or fcf:FNFX1_0162 or mpn:MPN034 or sma:SAVERM_2004

16. 5-carboxyamino-1-(5-phospho-D-ribosyl)imidazole carboxymutase, EC 5.4.99.18
   5'-Phosphoribosyl-4-carboxy-5-aminoimidazole => 5-phosphoribosyl-5-carboxyaminoimidazole + H+  (cytosol)
   Genes: ftn:FTN_0422

17. P1,P4-Bis(5'-nucleosyl)-tetraphosphate nucleotidohydrolase, EC 3.6.1.17
   XppppX + H2O => XTP + H+ + XMP  (cytosol)
   Genes: bdc:DOE51_10590

18. IMP dehydrogenase, EC 1.1.1.205
   H2O + NAD + IMP <=> XMP + NADH + H+  (cytosol)
   Genes: ftu:FTT_1317c

19. Gmp Synthetase, EC 6.3.4.1, 6.3.5.2
   ATP + NH3 + XMP => PPi + AMP + 3 H+ + GMP  (cytosol)
   Genes: ftn:FTN_0897 or ftu:FTT_0909

20. Guanylate Kinase, EC 2.7.4.8
   ATP + H+ + GMP <=> ADP + GDP  (cytosol)
   Genes: ftn:FTN_0691

21. GMP synthase, EC 6.3.5.2
   H2O + ATP + L-Glutamine + XMP => PPi + AMP + L-Glutamate + 3 H+ + GMP  (cytosol)
   Genes: ftn:FTN_0897 or ftu:FTT_0909

22. XTP pyrophosphohydrolase, EC 3.6.1.-, 3.6.1.19, 3.6.1.66
   XTP + H2O => PPi + 2 H+ + XMP  (cytosol)
   Genes: ftd:AS84_1032 or cst:CLOST_0588 or pbq:C3V37_07720

23. Bis(5'-Nucleosyl)-Tetraphosphatase (Asymmetrical), EC 3.6.1.17
   GppppG + H2O => GMP + GTP + H+  (cytosol)
   Genes: bdc:DOE51_10590

24. Adenylokinase, EC 2.7.4.3
   ATP + AMP + H+ <=> 2 ADP  (cytosol)
   Genes: ftu:FTT_1161 or hbu:Hbut_1324

25. Diphosphate 5-Phospho-Alpha-D-Ribosyltransferase, EC 2.4.2.22, 2.4.2.7, 2.4.2.8
   Guanine + PRPP => PPi + H+ + GMP  (cytosol)
   Genes: syf:Synpcc7942_2454 or ftu:FTT_0205 or ftu:FTT_0078

26. 1-(5'-Phosphoribosyl)-5-Amino-4-Imidazolecarboxamide:Pyrophosphate Phosphoribosyltransferase, EC 2.4.2.7
   5-Amino-4-imidazolecarboxyamide + PRPP => AICAR + PPi + H+  (cytosol)
   Genes: syf:Synpcc7942_2454 or ftu:FTT_0078

27. 10-Formyltetrahydrofolate:5'-phosphoribosyl-5-amino-4-, EC 2.1.2.3
   AICAR + 10-Formyltetrahydrofolate <=> FAICAR + Tetrahydrofolate  (cytosol)
   Genes: ftu:FTT_0203c

28. Phosphoribosylglycinamide Formyltransferase, EC 2.1.2.2
   10-Formyltetrahydrofolate + GAR <=> H+ + Tetrahydrofolate + N-Formyl-GAR  (cytosol)
   Genes: ftu:FTT_0895 or fcf:FNFX1_1781

29. Phosphoribosylformylglycinamidine Synthase, EC 6.3.5.3
   H2O + ATP + L-Glutamine + N-Formyl-GAR => 5'-Phosphoribosylformylglycinamidine + ADP + Phosphate + L-Glutamate + H+  (cytosol)
   Genes: ftd:AS84_789

30. Phosphoribosylformylglycinamidine Cyclo-Ligase, EC 6.3.3.1
   ATP + 5'-Phosphoribosylformylglycinamidine <=> ADP + Phosphate + H+ + AIR  (cytosol)
   Genes: ftu:FTT_0893

31. 5-Amino-1-(5-Phospho-D-Ribosyl)Imidazole:Carbon-Dioxide Ligase (Adp-Forming), EC 6.3.4.18
   AIR + ATP + H2CO3 => 5-phosphoribosyl-5-carboxyaminoimidazole + ADP + Phosphate + 2 H+  (cytosol)
   Genes: ftd:AS84_274

32. IMP 1,2-hydrolase (decyclizing), EC 2.1.2.3, 3.5.4.10
   FAICAR => IMP + H2O  (cytosol)
   Genes: ftu:FTT_0203c

33. ADENYLOSUCCINATE-SYNTHASE-RXN, EC 6.3.4.4
   GTP + L-Aspartate + IMP => Phosphate + GDP + 2 H+ + Adenylosuccinate  (cytosol)
   Genes: ftd:AS84_535

34. 6-N-(1,2-dicarboxyethyl)AMP AMP-lyase, EC 4.3.2.2
   Adenylosuccinate <=> AMP + Fumarate  (cytosol)
   Genes: ftu:FTT_0015

35. 6-N-(1,2-Dicarboxyethyl)Amp Amp-Lyase, EC 4.3.2.2
   SAICAR <=> Fumarate + AICAR  (cytosol)
   Genes: ftu:FTT_0015

36. Deoxyguanosine:orthophosphate ribosyltransferase, EC 2.4.2.1, 2.4.2.4
   deoxyribose-1-phosphate + Guanine => Deoxyguanosine + Phosphate  (cytosol)
   Genes: ftw:FTW_1473

37. Purine Nucleoside Phosphorylase, EC 2.4.2.1
   Adenosine + Phosphate <=> Adenine + Ribose 1-phosphate  (cytosol)
   Genes: ftw:FTW_1473

38. ADENPRIBOSYLTRAN-RXN, EC 2.4.2.7, 2.4.2.8
   PRPP + Adenine => PPi + AMP + H+  (cytosol)
   Genes: syf:Synpcc7942_2454 or ftu:FTT_0205 or ftu:FTT_0078

39. Deoxyadenosine:orthophosphate ribosyltransferase, EC 2.4.2.1
   Adenine + deoxyribose-1-phosphate => Deoxyadenosine + Phosphate  (cytosol)
   Genes: ftw:FTW_1473

40. Amp Phosphoribohydrolase, EC 3.2.2.4
   H2O + AMP <=> alpha-D-Ribose 5-phosphate + Adenine  (cytosol)
   Genes: prr:AT705_21860

41. Inosine:Phosphate Alpha-D-Ribosyltransferase, EC 2.4.2.1, 2.4.2.15
   HYXN + Ribose 1-phosphate => Inosine + Phosphate  (cytosol)
   Genes: ftw:FTW_1473

42. Xanthosine:Orthophosphate Ribosyltransferase, EC 2.4.2.-, 2.4.2.1
   XAN + Ribose 1-phosphate => Xanthosine + Phosphate  (cytosol)
   Genes: ftw:FTW_1473

43. Purine Nucleoside Phosphorylase, EC 2.4.2.1, 2.4.2.15
   Guanine + Ribose 1-phosphate => Guanosine + Phosphate  (cytosol)
   Genes: ftw:FTW_1473

44. Deoxyinosine:orthophosphate ribosyltransferase, EC 2.4.2.1, 2.4.2.4
   HYXN + deoxyribose-1-phosphate => Deoxyinosine + Phosphate  (cytosol)
   Genes: ftw:FTW_1473

45. GTP diphosphohydrolase (diphosphate-forming), EC 3.6.1.19, 3.6.1.8
   H2O + GTP => PPi + 2 H+ + GMP  (cytosol)
   Genes: ftd:AS84_1032 or cst:CLOST_0588 or pbq:C3V37_07720

46. Sulfate Adenylyltransferase, EC 2.7.7.4
   APS + PPi => ATP + Sulfate  (cytosol)
   Genes: gbm:Gbem_1629 or arn:CGK93_17580 or ftn:FTN_0928 or bja:bll1475 or hna:Hneap_1498 or brk:CWS35_01960 or foo:CGC45_04855 or pmob:HG718_01310

47. Adenylate Cyclase, Nucleus, EC 4.6.1.1
   ATP => cAMP + PPi + H+  (cytosol)
   Genes: bof:FQV39_14950

48. Guanylate Cyclase, Nucleus, EC 4.6.1.1, 4.6.1.2
   GTP => cGMP + PPi + H+  (cytosol)
   Genes: bof:FQV39_14950

49. Adenylylsulfate Kinase, EC 2.7.1.25
   ATP + APS <=> 3-phosphoadenylylsulfate + ADP + H+  (cytosol)
   Genes: ftn:FTN_0926 or bja:bll1475 or brk:CWS35_01960 or pmob:HG718_01310

50. 3.6.4.9-RXN, EC 3.6.1.15, 3.6.1.3, 3.6.1.5
   H2O + ATP => ADP + Phosphate + H+  (cytosol)
   Genes: cfm:BJL90_02685 or cthd:CDO33_11130 or aaxa:NCTC10138_00241 or ges:VT84_08615

51. Polyribonucleotide:Phosphate Guanylyltransferase, EC 2.7.7.8
   Phosphate => GDP  (cytosol)
   Genes: ftn:FTN_0609

52. Polyribonucleotide:Phosphate Adenylyltransferase, EC 2.7.7.8
   Phosphate => ADP  (cytosol)
   Genes: ftn:FTN_0609

53. Adp-Ribose Pyrophosphatase, EC 3.6.1.-, 3.6.1.13, 3.6.1.21
   ADPribose + H2O => AMP + 2 H+ + ribose-5-phosphate  (cytosol)
   Genes: roc:HF520_09490

54. Glutamine Ribosylpyrophosphate 5-Phosphate Amidotransferase, EC 2.4.2.14
   H2O + L-Glutamine + PRPP => 5-Phosphoribosylamine + PPi + L-Glutamate + H+  (cytosol)
   Genes: ftn:FTN_1700

55. Phosphoribosylglycinamide Synthetase, EC 6.3.4.13
   ATP + Glycine + 5-Phosphoribosylamine => ADP + Phosphate + H+ + GAR  (cytosol)
   Genes: ftd:AS84_279

56. Hypoxanthine Phosphoribosyltransferase, EC 2.4.2.8
   PRPP + HYXN => PPi + H+ + IMP  (cytosol)
   Genes: ftu:FTT_0205

57. Xmp:Pyrophosphate Phosphoribosyltransferase, EC 2.4.2.22, 2.4.2.8
   PRPP + XAN => PPi + H+ + XMP  (cytosol)
   Genes: ftu:FTT_0205

58. Gtp Diphosphokinase, EC 2.7.6.5
   ATP + GTP <=> AMP + 2 H+ + Guanosine 5'-triphosphate,3'-diphosphate  (cytosol)
   Genes: fth:FTH_0284 or ftd:AS84_1319

59. Guanosine-5'-Triphosphate,3'-Diphosphate Pyrophosphatase, EC 3.6.1.11, 3.6.1.40
   Guanosine 5'-triphosphate,3'-diphosphate + H2O => Guanosine 3',5'-bis(diphosphate) + Phosphate + H+  (cytosol)
   Genes: fth:FTH_0613 or tid:Thein_0147

60. Guanosine-3',5'-bis(diphosphate) 3'-pyrophosphohydrolase, EC 3.1.7.2
   H2O + Guanosine 3',5'-bis(diphosphate) => PPi + GDP  (cytosol)
   Genes: ftd:AS84_1319

61. APS:ATP adenylyltransferase, EC 2.7.7.53
   ATP + APS => Sulfate + H+ + AppppA  (cytosol)
   Genes: tlt:OCC_09334

62. P1,P4-Bis(5'-Adenosyl)-Tetraphosphate Adenylohydrolase, EC 3.6.1.17, 3.6.1.61
   AppppA + H2O <=> ATP + AMP + H+  (cytosol)
   Genes: bdc:DOE51_10590

63. Bis(5'-Nucleosyl)-Tetraphosphatase (Symmetrical), EC 3.6.1.41
   H2O + AppppA <=> 2 ADP  (cytosol)
   Genes: ftu:FTT_0470

64. ADP:ATP adenylyltransferase, EC 2.7.7.53
   ATP + ADP => Phosphate + H+ + AppppA  (cytosol)
   Genes: tlt:OCC_09334

65. Phosphoribosylaminoimidazole-Succinocarboxamide Synthetase, EC 6.3.2.6
   ATP + L-Aspartate + 5'-Phosphoribosyl-4-carboxy-5-aminoimidazole => ADP + Phosphate + 2 H+ + SAICAR  (cytosol)
   Genes: ftd:AS84_279

66. ATP:IDP phosphotransferase, EC 2.7.4.6
   ATP + IDP <=> ADP + ITP  (cytosol)
   Genes: ftl:FTL_1310

67. Inosine 5'-triphosphate pyrophosphohydrolase, EC 3.6.1.-, 3.6.1.19, 3.6.1.8
   H2O + ITP => PPi + 2 H+ + IMP  (cytosol)
   Genes: ftd:AS84_1032 or cst:CLOST_0588 or pbq:C3V37_07720

68. ATP:ADP phosphatransferase
   =>
   Genes: ftl:FTL_1310 Closed in the default model.

69. Gdp Phosphotransferase, EC 2.7.4.6
   ATP + GDP <=> ADP + GTP  (cytosol)
   Genes: ftl:FTL_1310

70. Atp:Didp Phosphotransferase, EC 2.7.4.6
   dIDP + ATP <=> dITP + ADP  (cytosol)
   Genes: ftl:FTL_1310

71. 2'-Deoxyinosine-5'-triphosphate pyrophosphohydrolase, EC 3.6.1.-, 3.6.1.19
   dITP + H2O => dIMP + PPi + 2 H+  (cytosol)
   Genes: ftd:AS84_1032 or cst:CLOST_0588 or pbq:C3V37_07720

Genes: ftu:FTT_0703, ftu:FTT_0144, coo:CCU_27490, ftn:FTN_0264, ftw:FTW_0446, ftn:FTN_1567, ftu:FTT_0002, ftn:FTN_0551, cyt:cce_4945, ftd:AS84_540, fcf:FNFX1_1640, rgn:RGna_12450, ftn:FTN_0213, sti:Sthe_0940, psyg:AK825_04560, ftl:FTL_1003, mesp:C1M53_11155, csh:Closa_3063, ftn:FTN_0499, rub:GBA63_17730, fcf:FNFX1_0162, mpn:MPN034, sma:SAVERM_2004, fth:FTH_0613, tid:Thein_0147, ftu:FTT_0895, fcf:FNFX1_1781, ftu:FTT_0203c, ftn:FTN_0422, wpi:WP0020, ftn:FTN_0981, ftu:FTT_1317c, ftn:FTN_1330, bdc:DOE51_10590, ftu:FTT_1161, hbu:Hbut_1324, ftu:FTT_0015, syf:Synpcc7942_2454, ftu:FTT_0205, ftu:FTT_0078, ftw:FTW_1473, ftd:AS84_1032, cst:CLOST_0588, pbq:C3V37_07720, gbm:Gbem_1629, arn:CGK93_17580, ftn:FTN_0928, bja:bll1475, hna:Hneap_1498, brk:CWS35_01960, foo:CGC45_04855, pmob:HG718_01310, bof:FQV39_14950, ftn:FTN_0926, ftn:FTN_0632, cfm:BJL90_02685, cthd:CDO33_11130, aaxa:NCTC10138_00241, ges:VT84_08615, ftn:FTN_0691, ftn:FTN_0609, ftn:FTN_0897, ftu:FTT_0909, ftd:AS84_789, roc:HF520_09490, ftd:AS84_274, prr:AT705_21860, ftn:FTN_1700, ftu:FTT_0470, fth:FTH_0284, ftd:AS84_1319, ftu:FTT_0893, tlt:OCC_09334, ftd:AS84_279, ftl:FTL_1310, ftd:AS84_535

Subsystem: Purine metabolism